One subsystem of AGORA2 Enterococcus faecalis A 3 1, a genome-scale metabolic model of Enterococcus faecalis A 3 1, version 2.01: 10 reactions and 17 genes.

1. 6-phospho-beta-galactosidase, EC 3.2.1.85
   H2O + Lactose 6-phosphate <-> 6-Phospho-D-galactose + D-glucose  (cytosol)

2. 6-phospho-beta-galactosidase, EC 3.2.1.85
   H2O + Lactose 6-phosphate <-> 6-Phospho-D-galactose + beta D-glucose  (cytosol)
   Genes: WU1_RS05625

3. galactose-6-phosphate isomerase, EC 5.3.1.26
   6-Phospho-D-galactose <-> D-Tagatose 6-phosphate  (cytosol)
   Genes: (WU1_RS12265 or WU1_RS05595) or (WU1_RS12260 or WU1_RS05600)

4. b-galactosidase, EC 3.2.1.23
   H2O + Lactose -> D-Galactose + D-glucose  (cytosol)
   Genes: WU1_RS12165

5. Galactokinase, EC 2.7.1.6
   ATP + D-Galactose -> ADP + D-galactopyranose 1-phosphate + H+  (cytosol)
   Genes: WU1_RS08795

6. Galactose-1-Phosphate Uridylyltransferase, EC 2.7.7.10, 2.7.7.64
   D-galactopyranose 1-phosphate + H+ + UTP <-> Diphosphate + UDP-D-galactose(2-)  (cytosol)
   Genes: WU1_RS15595 or WU1_RS08805

7. UDPglucose 4-Epimerase, EC 5.1.3.2
   UDPglucose <-> UDP-D-galactose(2-)  (cytosol)
   Genes: WU1_RS13380 or WU1_RS06255 or WU1_RS15600 or WU1_RS08800

8. UDPglucose-Hexose-1-Phosphate Uridylyltransferase, EC 2.7.7.12
   D-galactopyranose 1-phosphate + UDPglucose <-> D-Glucose 1-phosphate + UDP-D-galactose(2-)  (cytosol)

9. UTP-Glucose-1-Phosphate Uridylyltransferase, EC 2.7.7.9
   D-Glucose 1-phosphate + H+ + UTP <-> Diphosphate + UDPglucose  (cytosol)
   Genes: WU1_RS11890

10. Tagatose-bisphosphate aldolase, EC 4.1.2.40
   D-Tagatose 1,6-biphosphate <-> Dihydroxyacetone phosphate + Glyceraldehyde 3-phosphate  (cytosol)
   Genes: WU1_RS05610 or WU1_RS06525 or WU1_RS12175

Genes: WU1_RS05625, WU1_RS12265, WU1_RS05595, WU1_RS12260, WU1_RS05600, WU1_RS08795, WU1_RS15595, WU1_RS08805, WU1_RS11890, WU1_RS12165, WU1_RS05610, WU1_RS06525, WU1_RS12175, WU1_RS13380, WU1_RS06255, WU1_RS15600, WU1_RS08800

Subsystem: Galactose metabolism